One subsystem of Lactobacillus plantarum JDM1 (Tjmoutinho/Lactobacillus), a genome-scale metabolic model of Lactiplantibacillus plantarum JDM1: 17 reactions and 4 genes.
The model file names no subsystems; reactions are grouped by the subsystem or pathway that their identifiers have in BiGG, VMH, KEGG or MetaCyc, so a group may be only a fragment of its pathway.

- ATP + L-Glutamate + tRNA-Glu -> PPi + AMP + H+ + L-Glutamyl-tRNA-Glu in the cytosol. L-Glutamate:tRNA(Glu) ligase (AMP-forming) (EC 6.1.1.17, 6.1.1.24), encoded by 644042_._3_._peg_._542.
- 2 H+ + Cobalt-precorrin 8 <-> Cobyrinate in the cytosol. precorrin-8X methylmutase (EC 5.4.1.2, 5.4.99.60), encoded by 644042_._3_._peg_._631.
- 3 H+ + Precorrin 8 <-> Hydrogenobyrinate in the cytosol. Precorrin 8X 11,12-methylmutase (EC 5.4.1.2, 5.4.99.61), encoded by 644042_._3_._peg_._631.
- Protoporphyrin + Fe2+ <-> Heme + 2 H+ in the cytosol. protoheme ferro-lyase (protoporphyrin-forming) (EC 4.99.1.1), encoded by 644042_._3_._peg_._1093.
- Nicotinate ribonucleotide + Dimethylbenzimidazole -> H+ + Niacin + alpha-Ribazole 5'-phosphate in the cytosol. Nicotinate-nucleotide:dimethylbenzimidazole phospho-D-ribosyltransferase (EC 2.4.2.21), no gene assigned.
- H2O + alpha-Ribazole 5'-phosphate -> Phosphate + alpha-Ribazole in the cytosol. alpha-ribazole 5-phosphate phosphatase (EC 3.1.3.73), no gene assigned.
- alpha-Ribazole + Adenosylcobinamide-GDP -> H+ + GMP + Calomide in the cytosol. Adenosylcobalamin 5'-phosphate synthase (EC 2.7.8.26), no gene assigned.
- ATP + H+ + Cobinamide -> Triphosphate + Adenosyl cobinamide in the cytosol. ATP:cobinamide Cobeta-adenosyltransferase (EC 2.5.1.17), no gene assigned.
- ATP + Adenosyl cobinamide <-> ADP + H+ + Adenosyl cobinamide phosphate in the cytosol. Adenosyl cobinamide kinase (EC 2.7.1.156), encoded by 644042_._3_._peg_._2869.
- GTP + Adenosyl cobinamide <-> GDP + H+ + Adenosyl cobinamide phosphate in the cytosol. rxn04413 (EC 2.7.1.156), encoded by 644042_._3_._peg_._2869.
- GTP + Adenosyl cobinamide phosphate -> PPi + H+ + Adenosylcobinamide-GDP in the cytosol. Adenosyl cobinamide phosphate guanyltransferase (EC 2.7.7.62), no gene assigned.
- 6 H2O + 2 Protoporphyrin -> 3 O2 + 2 ProtoporphyrinogenIX in the cytosol. Protoporphyrinogen-IX:oxygen oxidoreductase (EC 1.3.3.4), no gene assigned.
- 2 H2O + 2 CO2 + ProtoporphyrinogenIX -> O2 + 2 H+ + CoproporphyrinogenIII in the cytosol. Coproporphyrinogen:oxygen oxidoreductase(decarboxylating) (EC 1.3.3.3), no gene assigned.
- 4 CO2 + CoproporphyrinogenIII -> 4 H+ + UroporphyrinogenIII in the cytosol. Uroporphyrinogen-III carboxy-lyase (EC 4.1.1.37), no gene assigned.
- 2 S-Adenosyl-L-methionine + UroporphyrinogenIII -> 2 S-Adenosyl-homocysteine + H+ + Precorrin 2 in the cytosol. S-Adenosyl-L-methionine:uroporphyrin-III C-methyltransferase (EC 2.1.1.107), no gene assigned.
- NAD + Precorrin 2 -> NADH + 2 H+ + Sirohydrochlorin in the cytosol. S-Adenosyl-L-methionine:uroporphyrin-III C-methyltransferase (EC 1.3.1.76), no gene assigned.
- Sirohydrochlorin + Fe2+ -> 2 H+ + Siroheme in the cytosol. S-Adenosyl-L-methionine:uroporphyrin-III C-methyltransferase (EC 4.99.1.4), no gene assigned.

Genes: 644042_._3_._peg_._542, 644042_._3_._peg_._2869, 644042_._3_._peg_._631, 644042_._3_._peg_._1093

Subsystem: Porphyrin and chlorophyll metabolism